Folate Metabolism in an organism or community that the file does not name
Subsystem of iJL208 with inactive CHTNDAe (jclachance/iJL208), a genome-scale metabolic model of an organism or community that the file does not name. It holds 5 reactions and 3 genes.

- 7,8-Dihydrofolate + NADP+ ⇌ Folate + NADPH in the cytosol. Dihydrofolate reductase, encoded by Mfl383.
- 5-Formyltetrahydrofolate + H+ ⇌ H2O + 5,10-Methenyltetrahydrofolate in the cytosol. Aminomethyltransferase (EC 2.1.2.10), no gene assigned.
- H2O + 5,10-Methenyltetrahydrofolate ⇌ 10-Formyltetrahydrofolate + H+ in the cytosol. methenyltetrahydrofolate cyclohydrolase (EC 1.5.1.15, 3.5.4.9), encoded by Mfl167.
- 5,10-Methylenetetrahydrofolate + NADP+ ⇌ 5,10-Methenyltetrahydrofolate + NADPH in the cytosol. methylenetetrahydrofolate dehydrogenase (NADP) (EC 1.5.1.5), encoded by Mfl167.
- 5-Formyltetrahydrofolate + ATP → ADP + 5,10-Methenyltetrahydrofolate + Phosphate in the cytosol. 5-formethyltetrahydrofolate cyclo-ligase (EC 6.3.3.2), encoded by Mfl250.